Phosphatidylethanolamine Biosynthesis PE(18:3(9Z,12Z,15Z)/18:3(6Z,9Z,12Z)) (SMP0131418)

Organism: Mus musculus
Category: Metabolite Pathway / Metabolic

Reactions among these elements:
1. Ethanolamine + Adenosine triphosphate => O-Phosphoethanolamine + Adenosine diphosphate + Hydrogen Ion; catalysed by Choline/ethanolamine kinase (Chka)
2. Cytidine triphosphate + O-Phosphoethanolamine => Pyrophosphate + CDP-ethanolamine; catalysed by Ethanolamine-phosphate cytidylyltransferase (Pcyt2)
3. CDP-ethanolamine + DG(18:3(9Z,12Z,15Z)/18:3(6Z,9Z,12Z)/0:0) => Cytidine monophosphate + PE(18:3(9Z,12Z,15Z)/18:3(6Z,9Z,12Z)); catalysed by Choline/ethanolaminephosphotransferase
4. PC(18:3(9Z,12Z,15Z)/18:3(6Z,9Z,12Z)) + L-Serine => Choline + PS(18:3(9Z,12Z,15Z)/18:3(6Z,9Z,12Z)); catalysed by Phosphatidylserine synthase
5. PS(18:3(9Z,12Z,15Z)/18:3(6Z,9Z,12Z)) => PE(18:3(9Z,12Z,15Z)/18:3(6Z,9Z,12Z)) + Carbon dioxide; catalysed by Phosphatidylserine decarboxylase

Proteins:
Ethanolamine-phosphate cytidylyltransferase (Pcyt2, Q922E4)

Metabolites:
Adenosine diphosphate; Adenosine triphosphate; Carbon dioxide; CDP-ethanolamine; Choline; Cytidine monophosphate; Cytidine triphosphate; DG(18:3(9Z,12Z,15Z)/18:3(6Z,9Z,12Z)/0:0); Ethanolamine; Hydrogen Ion; L-Serine; O-Phosphoethanolamine; PC(18:3(9Z,12Z,15Z)/18:3(6Z,9Z,12Z)); PE(18:3(9Z,12Z,15Z)/18:3(6Z,9Z,12Z)); Phosphatidylcholine; PS(18:3(9Z,12Z,15Z)/18:3(6Z,9Z,12Z)); Pyrophosphate

Description:
Phosphatidylethanolamines (PE) are a class of phospholipids that incorporate a phosphoric acid headgroup into a diacylglycerol backbone. They are the second most abundant phospholipid in eukaryotic cell membranes, and contrary to phosphatidylcholine, it is concentrated with phosphatidylserine in the cell membrane's inner leaflet. In Homo sapiens, there exist two phosphatidylethanolamine biosynthesis pathways. In the visualization, all enzymes that are dark green in colour are membrane-localized. The first pathway synthesizes phosphatidylethanolamine from ethanolamine via the Kennedy pathway. First, the cytosol-localized enzyme choline/ethanolamine kinase catalyzes the conversion of choline into phosphocholine. Second, choline-phosphate cytidylyltransferase, localized to the endoplasmic reticulum membrane, catalyzes the conversion of phosphocholine to CDP-choline. Last, choline/ethanolaminephosphotransferase catalyzes phosphatidylcholine biosynthesis from CDP-choline. It requires either magnesium or manganese ions as cofactors. Phosphatidylethanolamine is also synthesized from phosphatidylserine at the mitochondrial inner membrane by phosphatidylserine decarboxylase. Phosphatidylserine, itself, is synthesized using a base-exchange reaction with phosphatidylcholine. This reaction is catalyzed by phosphatidylserine synthase which is located in the endoplasmic reticulum membrane.

References:
PMID 9714798, PMID 10706593, PMID 19468303, PMID 15489334, PMID 21183079, PMID 9516423